Path2Models BMID000000141447: Tyrosine metabolism
Organism: Clostridium acetobutylicum (strain ATCC 824 / DSM 792 / JCM 1419 / LMG 5710 / VKM B-1787)
8 reactions and 13 genes.
The model assigns no subsystems; reactions are grouped by the KEGG pathway of their KEGG reaction, so a group may be only a fragment of its pathway. Arrows are two-way because the pipeline did not curate directions.

reaction | equation | compartment | EC | gene rule | PMID
L-tyrosine:2-oxoglutarate aminotransferase | 2-oxoglutarate + L-tyrosine zwitterion <=> 3-(4-hydroxyphenyl)pyruvate + L-glutamate | intracellular | 2.6.1.1, 2.6.1.5, 2.6.1.57, 2.6.1.9 | CA_C1001 or CA_C1819 or CA_C2832 or CA_C3031 | -
L-Tyrosine:oxygen oxidoreductase (deaminating) | H(+) + H2O + dioxygen + L-tyrosine zwitterion <=> H(+) + NH4(+) + 3-(4-hydroxyphenyl)pyruvate + hydrogen peroxide | intracellular | 1.4.3.2 | CA_C1001 or CA_C1819 or CA_C2832 or CA_C3031 | -
L-tyrosine:pyruvate aminotransferase | pyruvate + L-tyrosine zwitterion <=> 3-(4-hydroxyphenyl)pyruvate + L-alanine zwitterion | intracellular | 2.6.1.58 | CA_C1001 or CA_C1819 or CA_C2832 or CA_C3031 | -
R03943 | H(+) + S-adenosyl-L-homocysteine + Hordenine <=> S-adenosyl-L-methionine + N-methyltyraminium | intracellular | 2.1.1.- | CA_C1435 | -
Succinate-semialdehyde:NADP+ oxidoreductase | 2 H(+) + succinate(2-) + NADPH <=> 4-oxobutanoate + H2O + NADP(+) | intracellular | 1.2.1.16, 1.2.1.79 | MetaCyc_GJIH_3762_MONOMER | -
Succinate-semialdehyde:NAD+ oxidoreductase | 2 H(+) + NADH(2-) + succinate(2-) <=> 4-oxobutanoate + H2O + NAD(+) | intracellular | 1.2.1.16, 1.2.1.24 | MetaCyc_GJIH_3762_MONOMER | -
3,4-dihydroxyphenylethyleneglycol:NAD+ oxidoreductase | 3,4-dihydroxyphenylethyleneglycol + NAD(+) <=> H(+) + NADH(2-) + 3,4-dihydroxymandelaldehyde | intracellular | 1.1.1.1 | CA_C3375 or CA_P0035 or CA_P0162 or MetaCyc_GJIH_3880_MONOMER or MetaCyc_GJIH_3904_MONOMER or MetaCyc_GJIH_4007_MONOMER or MetaCyc_GJIH_3472_MONOMER | -
4-Hydroxyphenylethanol:NAD+ oxidoreductase | H(+) + NADH(2-) + (4-hydroxyphenyl)acetaldehyde <=> 2-(4-hydroxyphenyl)ethanol + NAD(+) | intracellular | 1.1.1.1, 1.1.1.90 | MetaCyc_GJIH_3880_MONOMER or MetaCyc_GJIH_3904_MONOMER or MetaCyc_GJIH_4007_MONOMER or MetaCyc_GJIH_3472_MONOMER | -

Genes: CA_C3375, CA_P0035, CA_P0162, MetaCyc_GJIH_3880_MONOMER, MetaCyc_GJIH_3904_MONOMER, MetaCyc_GJIH_4007_MONOMER, MetaCyc_GJIH_3472_MONOMER, CA_C1001, CA_C1819, CA_C2832, CA_C3031, CA_C1435, MetaCyc_GJIH_3762_MONOMER